# Nucleotide metabolism - Cysteiniphilum sp. QT6929
KEGG pathway cys01232
Organism: Cysteiniphilum sp. QT6929 (Prokaryotes > Bacteria > other Gammaproteobacteria > Cysteiniphilum)
Genes are placed on KEGG's reference pathway by orthology. The organism may not use every step.
Class: Pathway map

Deoxyribonucleotide biosynthesis, ADP/GDP/CDP/UDP => dATP/dGTP/dCTP/dUTP (module M00053, complete in this genome)
(1) ADP => dADP. dADP + Thioredoxin disulfide + H2O <=> Thioredoxin + ADP (R02017, EC 1.17.4.1). Catalysed by ribonucleoside-diphosphate reductase alpha chain: NYP54_00155, nrdA (NYP54_04425); ribonucleoside-diphosphate reductase beta chain: nrdB (NYP54_04430).
(2) dADP <=> dATP. ATP + dADP <=> ADP + dATP (R01137, EC 2.7.4.6). Catalysed by nucleoside-diphosphate kinase: ndk (NYP54_08920).
(3) New starting compound: GDP => dGDP. dGDP + Thioredoxin disulfide + H2O <=> GDP + Thioredoxin (R02019, EC 1.17.4.1). Catalysed by ribonucleoside-diphosphate reductase alpha chain: NYP54_00155, nrdA; ribonucleoside-diphosphate reductase beta chain: nrdB.
(4) dGDP <=> dGTP. ATP + dGDP <=> ADP + dGTP (R01857, EC 2.7.4.6). Catalysed by nucleoside-diphosphate kinase: ndk.
(5) New starting compound: CDP => dCDP. dCDP + Thioredoxin disulfide + H2O <=> Thioredoxin + CDP (R02024, EC 1.17.4.1). Catalysed by ribonucleoside-diphosphate reductase alpha chain: NYP54_00155, nrdA; ribonucleoside-diphosphate reductase beta chain: nrdB.
(6) dCDP <=> dCTP. ATP + dCDP <=> ADP + dCTP (R02326, EC 2.7.4.6). Catalysed by nucleoside-diphosphate kinase: ndk.
(7) New starting compound: UDP <=> dUDP. dUDP + Thioredoxin disulfide + H2O <=> Thioredoxin + UDP (R02018, EC 1.17.4.1). Catalysed by ribonucleoside-diphosphate reductase alpha chain: NYP54_00155, nrdA; ribonucleoside-diphosphate reductase beta chain: nrdB.
(8) dUDP <=> dUTP. ATP + dUDP <=> ADP + dUTP (R02331, EC 2.7.4.6). Catalysed by nucleoside-diphosphate kinase: ndk.

Pyrimidine deoxyribonucleotide biosynthesis, UDP => dTTP (module M00938, complete in this genome)
(1) UDP <=> dUDP. Reaction R02018 (NYP54_00155, nrdA, nrdB), as in step 7 of module M00053.
(2) dUDP <=> dUTP. Reaction R02331 (ndk), as in step 8 of module M00053.
(3) dUTP => dUMP. dUTP + H2O <=> dUMP + Diphosphate (R02100, EC 3.6.1.23). Catalysed by dUTP diphosphatase: dut (NYP54_09790).
(4) dUMP => dTMP. dUMP + 5,10-Methylenetetrahydrofolate <=> Dihydrofolate + dTMP (R02101, EC 2.1.1.45). Catalysed by thymidylate synthase: NYP54_09190.
(5) dTMP => dTDP. ATP + dTMP <=> ADP + dTDP (R02094, EC 2.7.4.9). Catalysed by dTMP kinase: tmk (NYP54_03080).
(6) dTDP <=> dTTP. ATP + dTDP <=> ADP + dTTP (R02093, EC 2.7.4.6). Catalysed by nucleoside-diphosphate kinase: ndk.

Guanine ribonucleotide biosynthesis, IMP => GDP,GTP (module M00050, complete in this genome)
(1) IMP => Xanthosine 5'-phosphate. IMP + NAD+ + H2O <=> Xanthosine 5'-phosphate + NADH + H+ (R01130, EC 1.1.1.205). Catalysed by IMP dehydrogenase: guaB (NYP54_02690).
(2) Xanthosine 5'-phosphate => GMP. ATP + Xanthosine 5'-phosphate + Ammonia <=> AMP + Diphosphate + GMP (R01230, EC 6.3.5.2). Catalysed by GMP synthase (glutamine-hydrolysing): guaA (NYP54_00740). Alternatively: ATP + Xanthosine 5'-phosphate + L-Glutamine + H2O <=> AMP + Diphosphate + GMP + L-Glutamate (R01231, EC 6.3.5.2). Catalysed by GMP synthase (glutamine-hydrolysing): guaA.
(3) GMP <=> GDP. ATP + GMP <=> ADP + GDP (R00332, EC 2.7.4.8). Catalysed by guanylate kinase: gmk (NYP54_08520).
(4) GDP <=> GTP. ATP + GDP <=> ADP + GTP (R00330, EC 2.7.4.6). Catalysed by nucleoside-diphosphate kinase: ndk.

Pyrimidine ribonucleotide biosynthesis, UMP => UDP/UTP,CDP/CTP (module M00052, complete in this genome)
(1) UMP <=> UDP. ATP + UMP <=> ADP + UDP (R00158, EC 2.7.4.22). Catalysed by uridylate kinase: pyrH (NYP54_11120).
(2) UDP <=> UTP. ATP + UDP <=> ADP + UTP (R00156, EC 2.7.4.6). Catalysed by nucleoside-diphosphate kinase: ndk.
(3) UTP => CTP. ATP + UTP + Ammonia <=> ADP + Orthophosphate + CTP (R00571, EC 6.3.4.2). Catalysed by CTP synthase: NYP54_04575. Alternatively: ATP + UTP + L-Glutamine + H2O <=> ADP + Orthophosphate + CTP + L-Glutamate (R00573, EC 6.3.4.2). Catalysed by CTP synthase: NYP54_04575.
(4) CTP <=> CDP. ATP + CDP <=> ADP + CTP (R00570, EC 2.7.4.6). Catalysed by nucleoside-diphosphate kinase: ndk.

Adenine ribonucleotide biosynthesis, IMP => ADP,ATP (module M00049, complete in this genome)
(1) IMP => N6-(1,2-Dicarboxyethyl)-AMP. GTP + IMP + L-Aspartate <=> GDP + Orthophosphate + N6-(1,2-Dicarboxyethyl)-AMP (R01135, EC 6.3.4.4). Catalysed by adenylosuccinate synthase: NYP54_05580.
(2) N6-(1,2-Dicarboxyethyl)-AMP => AMP. N6-(1,2-Dicarboxyethyl)-AMP <=> Fumarate + AMP (R01083, EC 4.3.2.2). Catalysed by adenylosuccinate lyase: purB (NYP54_01180).
(3) AMP <=> ADP. ATP + AMP <=> 2 ADP (R00127, EC 2.7.4.3). Catalysed by adenylate kinase: adk (NYP54_03205).
(4) ADP <=> ATP. ATP + NDP <=> ADP + Nucleoside triphosphate (R00331, EC 2.7.4.6). Catalysed by nucleoside-diphosphate kinase: ndk.

Further reactions
* Inosine <=> Hypoxanthine. Inosine + Orthophosphate <=> Hypoxanthine + alpha-D-Ribose 1-phosphate (R01863, EC 2.4.2.1). Catalysed by purine-nucleoside phosphorylase: deoD (NYP54_03060).
* Guanosine <=> Guanine. Guanosine + Orthophosphate <=> Guanine + alpha-D-Ribose 1-phosphate (R02147, EC 2.4.2.1). Catalysed by purine-nucleoside phosphorylase: deoD.
* Adenine <=> AMP. AMP + Diphosphate <=> Adenine + 5-Phospho-alpha-D-ribose 1-diphosphate (R00190, EC 2.4.2.7). Catalysed by adenine phosphoribosyltransferase: NYP54_03215.
* Adenine => Hypoxanthine. Adenine + H2O <=> Hypoxanthine + Ammonia (R01244, EC 3.5.4.2). Catalysed by adenine deaminase: NYP54_00265, add (NYP54_02905).
* Hypoxanthine => IMP. IMP + Diphosphate <=> Hypoxanthine + 5-Phospho-alpha-D-ribose 1-diphosphate (R01132, EC 2.4.2.8). Catalysed by hypoxanthine phosphoribosyltransferase: NYP54_01120.
* dGTP => Deoxyguanosine. dGTP + H2O <=> Deoxyguanosine + Triphosphate (R01856, EC 3.1.5.1). Catalysed by dGTPase: dgt (NYP54_00865).
* Deoxyguanosine <=> Guanine. Deoxyguanosine + Orthophosphate <=> Guanine + 2-Deoxy-D-ribose 1-phosphate (R01969, EC 2.4.2.1). Catalysed by purine-nucleoside phosphorylase: deoD.
* Guanine => GMP. GMP + Diphosphate <=> Guanine + 5-Phospho-alpha-D-ribose 1-diphosphate (R01229, EC 2.4.2.8). Catalysed by hypoxanthine phosphoribosyltransferase: NYP54_01120.
* dGMP <=> dGDP. ATP + dGMP <=> ADP + dGDP (R02090, EC 2.7.4.8). Catalysed by guanylate kinase: gmk.
* Uracil => UMP. UMP + Diphosphate <=> Uracil + 5-Phospho-alpha-D-ribose 1-diphosphate (R00966, EC 2.4.2.9). Catalysed by uracil phosphoribosyltransferase: upp (NYP54_07500).
* Uridine => UMP. ATP + Uridine <=> ADP + UMP (R00964, EC 2.7.1.48). Catalysed by uridine kinase: udk (NYP54_09825).
* Uridine => UMP. GTP + Uridine <=> GDP + UMP (R00968, EC 2.7.1.48). Catalysed by uridine kinase: udk.
* Cytidine => CMP. ATP + Cytidine <=> ADP + CMP (R00513, EC 2.7.1.48). Catalysed by uridine kinase: udk.
* Cytidine => CMP. GTP + Cytidine <=> GDP + CMP (R00517, EC 2.7.1.48). Catalysed by uridine kinase: udk.
* Cytidine => Uridine. Cytidine + H2O <=> Uridine + Ammonia (R01878, EC 3.5.4.5). Catalysed by cytidine deaminase: cdd (NYP54_08345).
* dUMP => dUDP. ATP + dUMP <=> ADP + dUDP (R02098, EC 2.7.4.9). Catalysed by dTMP kinase: tmk.
* Deoxyuridine => dUMP. ATP + Deoxyuridine <=> ADP + dUMP (R02099, EC 2.7.1.21). Catalysed by thymidine kinase: NYP54_09565.
* Deoxycytidine => Deoxyuridine. Deoxycytidine + H2O <=> Deoxyuridine + Ammonia (R02485, EC 3.5.4.5). Catalysed by cytidine deaminase: cdd.
* dCTP => dUTP. dCTP + H2O <=> dUTP + Ammonia (R02325, EC 3.5.4.13). Catalysed by dCTP deaminase: dcd (NYP54_05455).
* Thymidine => dTMP. ATP + Thymidine <=> ADP + dTMP (R01567, EC 2.7.1.21). Catalysed by thymidine kinase: NYP54_09565.
* dTTP => dTMP. dTTP + H2O <=> dTMP + Diphosphate (R11323, EC 3.6.1.9, 3.6.1.-). Catalysed by nucleoside triphosphate diphosphatase: mazG (NYP54_04755); nucleoside triphosphate pyrophosphatase: NYP54_10350.
* Adenosine <=> Adenine. Adenosine + Orthophosphate <=> Adenine + alpha-D-Ribose 1-phosphate (R01561, EC 2.4.2.1). Catalysed by purine-nucleoside phosphorylase: deoD.
* Xanthine => Xanthosine 5'-phosphate. Xanthosine 5'-phosphate + Diphosphate <=> Xanthine + 5-Phospho-alpha-D-ribose 1-diphosphate (R02142, EC 2.4.2.8). Catalysed by hypoxanthine phosphoribosyltransferase: NYP54_01120.
* Xanthosine <=> Xanthine. Xanthosine + Orthophosphate <=> Xanthine + alpha-D-Ribose 1-phosphate (R02297, EC 2.4.2.1). Catalysed by purine-nucleoside phosphorylase: deoD.
* ATP => AMP. ATP + H2O <=> AMP + Diphosphate (R00087, EC 3.6.1.9). Catalysed by nucleoside triphosphate diphosphatase: mazG.
* GTP => GMP. GTP + H2O <=> GMP + Diphosphate (R00426, EC 3.6.1.9). Catalysed by nucleoside triphosphate diphosphatase: mazG.
* UTP => UMP. UTP + H2O <=> UMP + Diphosphate (R00662, EC 3.6.1.9, 3.6.1.-). Catalysed by nucleoside triphosphate diphosphatase: mazG; nucleoside triphosphate pyrophosphatase: NYP54_10350.
* CTP => CMP. CTP + H2O <=> CMP + Diphosphate (R00515, EC 3.6.1.9, 3.6.1.-). Catalysed by nucleoside triphosphate diphosphatase: mazG; nucleoside triphosphate pyrophosphatase: NYP54_10350.
* XTP => Xanthosine 5'-phosphate. XTP + H2O <=> Xanthosine 5'-phosphate + Diphosphate (R02720, EC 3.6.1.66). Catalysed by XTP/dITP diphosphohydrolase: NYP54_03965.
* dIDP <=> dITP. ATP + dIDP <=> ADP + dITP (R03530, EC 2.7.4.6). Catalysed by nucleoside-diphosphate kinase: ndk.
* dITP => 2'-Deoxyinosine 5'-phosphate. dITP + H2O <=> 2'-Deoxyinosine 5'-phosphate + Diphosphate (R03531, EC 3.6.1.66). Catalysed by XTP/dITP diphosphohydrolase: NYP54_03965.
* Deoxyinosine <=> Hypoxanthine. Deoxyinosine + Orthophosphate <=> Hypoxanthine + 2-Deoxy-D-ribose 1-phosphate (R02748, EC 2.4.2.1). Catalysed by purine-nucleoside phosphorylase: deoD.
* IDP <=> ITP. ATP + IDP <=> ADP + ITP (R00722, EC 2.7.4.6). Catalysed by nucleoside-diphosphate kinase: ndk.
* dAMP <=> dADP. ATP + dAMP <=> ADP + dADP (R01547, EC 2.7.4.3). Catalysed by adenylate kinase: adk.
* Deoxyadenosine <=> Adenine. Deoxyadenosine + Orthophosphate <=> Adenine + 2-Deoxy-D-ribose 1-phosphate (R02557, EC 2.4.2.1). Catalysed by purine-nucleoside phosphorylase: deoD.

Modules complete in this genome
* Adenine ribonucleotide biosynthesis, IMP => ADP,ATP (M00049)
* Guanine ribonucleotide biosynthesis, IMP => GDP,GTP (M00050)
* Pyrimidine ribonucleotide biosynthesis, UMP => UDP/UTP,CDP/CTP (M00052)
* Deoxyribonucleotide biosynthesis, ADP/GDP/CDP/UDP => dATP/dGTP/dCTP/dUTP (M00053)
* Pyrimidine deoxyribonucleotide biosynthesis, UDP => dTTP (M00938)
